One subsystem of 45067.5 (emmamglass/PATHGENN), a genome-scale metabolic model of Legionella lansingensis: 19 reactions and 25 genes.
The model file names no subsystems; reactions are grouped by the subsystem or pathway that their identifiers have in BiGG, VMH, KEGG or MetaCyc, so a group may be only a fragment of its pathway.
The model names genes by KEGG entries, such as ipo:Ilyop_2771. These are probably homologs, not this organism's own genes.

- Mercaptopyruvate + Sulfite ⇌ Pyruvate + H2S2O3 in the cytosol. 3-Mercaptopyruvate:cyanide sulfurtransferase (EC 2.8.1.2), encoded by ipo:Ilyop_2771 or frt:F7308_0110 or mara:D0851_11880.
- L-Cystine + H2O ⇌ Thiocysteine + NH3 + Pyruvate in the cytosol. L-Cystine L-Cysteine-Lyase (Deaminating) (EC 4.4.1.1, 4.4.1.8), encoded by llg:44548918_00921.
- L-Serine ⇌ Dehydroalanine + H2O in the cytosol. L-Serine hydro-lyase (deaminating) (EC 4.3.1.17), encoded by llg:44548918_01729 or llg:44548918_01400.
- 1,2-dihydroxy-3-keto-5-methylthiopentene + O2 → 4-methylthio 2-oxobutyrate + Formate + 2 H+ in the cytosol. 1,2-Dihydroxy-5-(Methylthio)Pent-1-En-3-One:Oxygen Oxidoreductase (EC 1.13.11.54), encoded by bae:BATR1942_04565.
- methylthioribose-1-phosphate + Adenine → Phosphate + 5-Methylthioadenosine in the cytosol. S-Methyl-5'-Thioadenosine:Phosphate S-Methyl-5-Thio-Alpha-D-Ribosyl-Transferase (EC 2.4.2.28), encoded by thef:E1B22_09150.
- S-Adenosylmethioninamine + Putrescine ⇌ 5-Methylthioadenosine + Spermidine + H+ in the cytosol. Putrescine Aminopropyltransferase (EC 2.5.1.16), encoded by far:ABE41_001745 or kko:Kkor_1763 or llg:44548918_01287.
- Spermine + H+ + 5-Methylthioadenosine ⇌ Spermidine + S-Adenosylmethioninamine in the cytosol. S-Adenosylmethioninamine:Spermidine 3-Aminopropyltransferase (EC 2.5.1.16, 2.5.1.22), encoded by far:ABE41_001745 or kko:Kkor_1763 or llg:44548918_01287.
- (2R)-3-Sulfolactate + NAD ⇌ NADH + H+ + 3-Sulfopyruvate in the cytosol. (R)-2-hydroxyacid:NAD+ oxidoreductase (EC 1.1.1.272, 1.1.1.337), encoded by llg:44548918_00426.
- L-Cysteate + 2-Oxoglutarate ⇌ 3-Sulfopyruvate + L-Glutamate in the cytosol. L-Cysteate:2-oxoglutarate aminotransferase (EC 2.6.1.1), encoded by llg:44548918_02687.
- 2-Oxoglutarate + 3-Sulfinoalanine ⇌ 3-Sulfinopyruvate + L-Glutamate in the cytosol. 3-Sulfino-L-Alanine:2-Oxoglutarate Aminotransferase (EC 2.6.1.1), encoded by llg:44548918_02687.
- L-Glutamate + Mercaptopyruvate ⇌ 2-Oxoglutarate + L-Cysteine in the cytosol. CGT (EC 2.6.1.1, 2.6.1.3), encoded by llg:44548918_02687.
- H2O + L-Cysteine → NH3 + Pyruvate + H+ + H2S in the cytosol. L-Cysteine Hydrogen-Sulfide-Lyase (Deaminating; Pyruvate-Forming) (EC 4.1.99.1, 4.4.1.1, 4.4.1.28), encoded by llg:44548918_00921.
- H2S + O-Acetyl-L-serine → Acetate + L-Cysteine in the cytosol. Cysteine Synthase (EC 2.5.1.47, 2.5.1.65), encoded by llg:44548918_02607.
- O2 + L-Cysteine ⇌ 3-Sulfinoalanine + H+ in the cytosol. Cysteine Dioxygenase (EC 1.13.11.20), encoded by msd:MYSTI_00948.
- DNA cytosine + S-Adenosyl-L-methionine ⇌ DNA 5-methylcytosine + S-Adenosyl-homocysteine + H+ in the cytosol. DNA (cytosine-5-)-methyltransferase (EC 2.1.1.37), encoded by echg:FY206_05140 or ank:AnaeK_3948 or cfc:CFLV_04935.
- H2O + S-Adenosyl-homocysteine ⇌ Homocysteine + Adenosine in the cytosol. ADENOSYLHOMOCYSTEINASE-RXN (EC 3.3.1.1), encoded by llg:44548918_00561 or llg:44548918_01726.
- 5-Methyltetrahydropteroyltri-L-glutamate + Homocysteine → Tetrahydropteroyltri-L-glutamate + L-Methionine in the cytosol. 5-Methyltetrahydropteroyltriglutamate---Homocysteine S-Methyltransferase (EC 2.1.1.14), encoded by gry:D7I44_01340.
- 5-Methyltetrahydrofolate + Homocysteine ⇌ L-Methionine + Tetrahydrofolate in the cytosol. 5-Methyltetrahydrofolate:L-homocysteine S-methyltransferase (EC 2.1.1.13), encoded by fco:FCOL_03960 or llg:44548918_00657 or daa:AKL17_2636.
- H2O + ATP + L-Methionine → Phosphate + PPi + S-Adenosyl-L-methionine + H+ in the cytosol. Methionine Adenosyltransferase (EC 2.5.1.6), encoded by llg:44548918_00560.

Genes: echg:FY206_05140, ank:AnaeK_3948, cfc:CFLV_04935, llg:44548918_02607, llg:44548918_00561, llg:44548918_01726, gry:D7I44_01340, ipo:Ilyop_2771, frt:F7308_0110, mara:D0851_11880, fco:FCOL_03960, llg:44548918_00657, daa:AKL17_2636, llg:44548918_00921, llg:44548918_01729, llg:44548918_01400, msd:MYSTI_00948, llg:44548918_00560, bae:BATR1942_04565, far:ABE41_001745, kko:Kkor_1763, llg:44548918_01287, thef:E1B22_09150, llg:44548918_02687, llg:44548918_00426

Subsystem: Cysteine and methionine metabolism